oxidative_stress_state (tracykuper/mimics): Pyruvate metabolism
Organism: Pseudomonas aeruginosa UCBPP-PA14
4 reactions and 9 genes.

1. (S)-Malate:(acceptor) oxidoreductase (rxn00935), EC 1.1.5.4, 1.1.99.16
   FAD + L-Malate => Oxaloacetate + FADH2  (default)
   Genes: mqoA [PA14_19470] or mqoB [PA14_61400]
   KEGG R01257
   Note: No major changes, no match in BM

2. Oxaloacetate decarboxylase (rxn00162), EC 1.1.1.38, 1.1.1.40, 4.1.1.3
   Oxaloacetate + H+ => CO2 + Pyruvate  (default)
   Genes: oadA [PA14_71720] and accC [PA14_71740]
   Rhea 15641, 15642; KEGG R00217, R00219; MetaNetX MNXR3932
   Note: * JCT 02/17/14 added PA5436 to list of genes involved in this reaction

3. Acetyl-CoA synthetase (rxn00175), EC 6.2.1.1
   ATP + CoA + Acetate + H+ => PPi + AMP + Acetyl-CoA  (default)
   Genes: PA14_31500 or acsB [PA14_62630] or acsA [PA14_52800]
   Rhea 23176, 23177; KEGG R00235; MetaNetX MNXR453

4. Pyruvate kinase (rxn00148), EC 2.7.1.40
   Phosphate + AMP + Phosphoenolpyruvate + H+ => H2O + ATP + Pyruvate  (default)
   Genes: pykA [PA14_56240] or pykF [PA14_45050]
   Rhea 18157, 18158; KEGG R00200; MetaNetX MNXR4545
   Note: *JAB 04/03/14 - made reversible to complete Entner-Doudoroff pathway, leaving rxn00147 forward only (synthase); * JCT 02/17/14 maybe this reaction is irreversible and rxn00147 is then responsible for the backward reaction?